170 (SBRG/bigg_models): Histidine Metabolism
Organism: an organism or community that the file does not name
10 reactions and 9 genes.

1. Phosphoribosylpyrophosphate synthetase, EC 2.7.6.1
   ATP + alpha-D-Ribose 5-phosphate <=> H+ + 5-Phospho-alpha-D-ribose 1-diphosphate + AMP  (cytosol)
   Genes: Y75_p1179

2. ATP phosphoribosyltransferase, EC 2.4.2.17
   5-Phospho-alpha-D-ribose 1-diphosphate + ATP => Diphosphate + 1-(5-Phosphoribosyl)-ATP  (cytosol)
   Genes: Y75_p1982

3. Phosphoribosyl-ATP pyrophosphatase, EC 3.6.1.31
   1-(5-Phosphoribosyl)-ATP + H2O => H+ + 1-(5-Phosphoribosyl)-AMP + Diphosphate  (cytosol)
   Genes: Y75_p1989

4. Phosphoribosyl-AMP cyclohydrolase, EC 3.5.4.19
   H2O + 1-(5-Phosphoribosyl)-AMP => 1-(5-Phosphoribosyl)-5-[(5-phosphoribosylamino)methylideneamino]imidazole-4-carboxamide  (cytosol)
   Genes: Y75_p1989

5. 1-(5-phosphoribosyl)-5-[(5-phosphoribosylamino)methylideneamino)imidazole-4-carboxamide isomerase, EC 5.3.1.16
   1-(5-Phosphoribosyl)-5-[(5-phosphoribosylamino)methylideneamino]imidazole-4-carboxamide <=> 5-[(5-phospho-1-deoxyribulos-1-ylamino)methylideneamino]-1-(5-phosphoribosyl)imidazole-4-carboxamide  (cytosol)
   Genes: Y75_p1987

6. Imidazole-glycerol-3-phosphate synthase, EC 2.4.2.-, 4.1.3.-, 4.3.2.
   L-Glutamine + 5-[(5-phospho-1-deoxyribulos-1-ylamino)methylideneamino]-1-(5-phosphoribosyl)imidazole-4-carboxamide => H+ + 5-Amino-1-(5-Phospho-D-ribosyl)imidazole-4-carboxamide + D-erythro-1-(Imidazol-4-yl)glycerol 3-phosphate + L-Glutamate  (cytosol)
   Genes: Y75_p1986 and Y75_p1988

7. Imidazoleglycerol-phosphate dehydratase, EC 4.2.1.19
   D-erythro-1-(Imidazol-4-yl)glycerol 3-phosphate => H2O + 3-(Imidazol-4-yl)-2-oxopropyl phosphate  (cytosol)
   Genes: Y75_p1985

8. Histidinol-phosphate transaminase, EC 2.6.1.9
   3-(Imidazol-4-yl)-2-oxopropyl phosphate + L-Glutamate => L-Histidinol phosphate + 2-Oxoglutarate  (cytosol)
   Genes: Y75_p1984

9. Histidinol-phosphatase, EC 3.1.3.15
   L-Histidinol phosphate + H2O => L-Histidinol + Phosphate  (cytosol)
   Genes: Y75_p1985

10. Histidinol dehydrogenase, EC 1.1.1.23
   L-Histidinol + H2O + 2 Nicotinamide adenine dinucleotide => 3 H+ + 2 Nicotinamide adenine dinucleotide - reduced + L-Histidine  (cytosol)
   Genes: Y75_p1983